A KEGG organism pathway
Organism: Pseudonocardia sp. AL041005-10 (Prokaryotes > Bacteria > Actinomycetota > Pseudonocardia)
Projected from a reference pathway through KEGG orthologs, so not all of it need apply to this organism.

Reactions:
* 1D-myo-Inositol 3-phosphate => myo-Inositol. 1D-myo-Inositol 3-phosphate + H2O <=> myo-Inositol + Orthophosphate (R01187, EC 3.1.3.25). Catalysed by myo-inositol-1(or 4)-monophosphatase: WY02_12980, WY02_28470.
* Inositol 1-phosphate => myo-Inositol. Inositol 1-phosphate + H2O <=> myo-Inositol + Orthophosphate (R01185, EC 3.1.3.25). Catalysed by myo-inositol-1(or 4)-monophosphatase: WY02_12980, WY02_28470.
* myo-Inositol <=> 2,4,6/3,5-Pentahydroxycyclohexanone. myo-Inositol + NAD+ <=> 2,4,6/3,5-Pentahydroxycyclohexanone + NADH + H+ (R01183, EC 1.1.1.18). Catalysed by myo-inositol 2-dehydrogenase / D-chiro-inositol 1-dehydrogenase: WY02_00740.
* 2,4,6/3,5-Pentahydroxycyclohexanone <=> 3D-3,5/4-Trihydroxycyclohexane-1,2-dione. 2,4,6/3,5-Pentahydroxycyclohexanone <=> 3D-3,5/4-Trihydroxycyclohexane-1,2-dione + H2O (R02782, EC 4.2.1.44). Catalysed by inosose dehydratase: WY02_00735.
* 3D-3,5/4-Trihydroxycyclohexane-1,2-dione => 5-Deoxy-D-glucuronate. 3D-3,5/4-Trihydroxycyclohexane-1,2-dione + H2O <=> 5-Deoxy-D-glucuronate (R08603, EC 3.7.1.22). Catalysed by 3D-(3,5/4)-trihydroxycyclohexane-1,2-dione acylhydrolase (decyclizing): WY02_00710.
* 5-Deoxy-D-glucuronate <=> 2-Deoxy-5-keto-D-gluconic acid (R08503, EC 5.3.1.30). Catalysed by 5-deoxy-glucuronate isomerase: WY02_00715.
* 2-Deoxy-5-keto-D-gluconic acid => 2-Deoxy-5-keto-D-gluconic acid 6-phosphate. 2-Deoxy-5-keto-D-gluconic acid + ATP <=> 2-Deoxy-5-keto-D-gluconic acid 6-phosphate + ADP (R05661, EC 2.7.1.92). Catalysed by 5-dehydro-2-deoxygluconokinase: WY02_00725.
* 3-Oxopropanoate => Acetyl-CoA. 3-Oxopropanoate + CoA + NAD+ <=> Acetyl-CoA + CO2 + NADH + H+ (R00705, EC 1.2.1.18, 1.2.1.27). Catalysed by malonate-semialdehyde dehydrogenase (acetylating) / methylmalonate-semialdehyde dehydrogenase: WY02_00705.
* 3-Oxopropanoate => Acetyl-CoA. 3-Oxopropanoate + CoA + NADP+ <=> Acetyl-CoA + CO2 + NADPH + H+ (R00706, EC 1.2.1.18). Catalysed by malonate-semialdehyde dehydrogenase (acetylating) / methylmalonate-semialdehyde dehydrogenase: WY02_00705.
* Glycerone phosphate => D-Glyceraldehyde 3-phosphate. D-Glyceraldehyde 3-phosphate <=> Glycerone phosphate (R01015, EC 5.3.1.1). Catalysed by triosephosphate isomerase (TIM): WY02_03805.
* myo-Inositol 4-phosphate => myo-Inositol. myo-Inositol 4-phosphate + H2O <=> myo-Inositol + Orthophosphate (R01186, EC 3.1.3.25). Catalysed by myo-inositol-1(or 4)-monophosphatase: WY02_12980, WY02_28470.
* D-Glucose 6-phosphate <=> 1D-myo-Inositol 3-phosphate (R07324, EC 5.5.1.4). Catalysed by myo-inositol-1-phosphate synthase: WY02_16235.
* 1D-chiro-Inositol <=> 1-Keto-D-chiro-inositol. 1D-chiro-Inositol + NAD+ <=> 1-Keto-D-chiro-inositol + NADH + H+ (R09951, EC 1.1.1.369). Catalysed by myo-inositol 2-dehydrogenase / D-chiro-inositol 1-dehydrogenase: WY02_00740.

The pathway described above: Inositol phosphate metabolism - Pseudonocardia sp. AL041005-10
KEGG pathway psea00562
Class: Metabolism > Carbohydrate metabolism
